ecModel_batch (SysBioChalmers/EnzymeConstrained_humanModels): Nucleotide metabolism (part 1 of 2)
Organism: Homo sapiens
544 reactions and 160 genes.

1. (No1)
   ATP [mitochondria] + H2O [mitochondria] + 6.6934e-07 prot_Q9BY32 [extracellular] -> AMP [mitochondria] + H+ [mitochondria] + PPi [mitochondria]
   Genes: ITPA

2. (arm)
   ADP + H2O -> pmet_HMR_3999  (extracellular)
   Genes: ENTPD1 or ENTPD3 or ENTPD8

3. (No1)
   3.5935e-06 prot_P49961 + pmet_HMR_3999 -> AMP + H+ + Pi  (extracellular)
   Genes: ENTPD1

4. (No2)
   3.5935e-06 prot_O75355 + pmet_HMR_3999 -> AMP + H+ + Pi  (extracellular)
   Genes: ENTPD3

5. (No3)
   3.5935e-06 prot_Q5MY95 + pmet_HMR_3999 -> AMP + H+ + Pi  (extracellular)
   Genes: ENTPD8

6. (No1)
   ATP [cytosol] + thymidine [cytosol] + 9.8503e-07 prot_P04183 [extracellular] -> ADP [cytosol] + dTMP [cytosol] + H+ [cytosol]
   Genes: TK1

7. (arm)
   H2O + UTP -> pmet_HMR_4061  (extracellular)
   Genes: ENTPD1 or ENTPD3 or ENTPD8

8. (No1)
   2.6864e-06 prot_P49961 + pmet_HMR_4061 -> H+ + Pi + UDP  (extracellular)
   Genes: ENTPD1

9. (No2)
   2.6864e-06 prot_O75355 + pmet_HMR_4061 -> H+ + Pi + UDP  (extracellular)
   Genes: ENTPD3

10. (No3)
   2.6864e-06 prot_Q5MY95 + pmet_HMR_4061 -> H+ + Pi + UDP  (extracellular)
   Genes: ENTPD8

11. (arm)
   adenosine + ATP -> pmet_HMR_4083  (mitochondria)
   Genes: ADK or DCK

12. (No1)
   0.00055556 prot_P55263 [extracellular] + pmet_HMR_4083 [mitochondria] -> ADP [mitochondria] + AMP [mitochondria] + H+ [mitochondria]
   Genes: ADK

13. (No2)
   0.00069444 prot_P27707 [extracellular] + pmet_HMR_4083 [mitochondria] -> ADP [mitochondria] + AMP [mitochondria] + H+ [mitochondria]
   Genes: DCK

14. (arm)
   GTP + H2O -> pmet_HMR_4136  (extracellular)
   Genes: ENTPD2 or DNM2 or DNM1L or EEF1A2 or DNM1 or ENTPD1 or EFL1 or EEF1A1 or GFM2 or EEF2 or ENTPD3 or GFM1 or CANT1 or TUFM or ENTPD5 or ENTPD8 or ENTPD4 or ENTPD6 or DNM3

15. (No1)
   0.03655 prot_Q9Y5L3 + pmet_HMR_4136 -> GDP + H+ + Pi  (extracellular)
   Genes: ENTPD2

16. (No2)
   pmet_HMR_4136 + 0.00015873 prot_P50570 -> GDP + H+ + Pi  (extracellular)
   Genes: DNM2

17. (No3)
   pmet_HMR_4136 + 0.00015873 prot_O00429 -> GDP + H+ + Pi  (extracellular)
   Genes: DNM1L

18. (No4)
   pmet_HMR_4136 + 0.00015873 prot_Q05639 -> GDP + H+ + Pi  (extracellular)
   Genes: EEF1A2

19. (No5)
   pmet_HMR_4136 + 0.00015873 prot_Q05193 -> GDP + H+ + Pi  (extracellular)
   Genes: DNM1

20. (No6)
   3.4336e-06 prot_P49961 + pmet_HMR_4136 -> GDP + H+ + Pi  (extracellular)
   Genes: ENTPD1

21. (No7)
   pmet_HMR_4136 + 0.00015873 prot_Q7Z2Z2 -> GDP + H+ + Pi  (extracellular)
   Genes: EFL1

22. (No8)
   pmet_HMR_4136 + 0.00015873 prot_P68104 -> GDP + H+ + Pi  (extracellular)
   Genes: EEF1A1

23. (No9)
   pmet_HMR_4136 + 0.00015873 prot_Q969S9 -> GDP + H+ + Pi  (extracellular)
   Genes: GFM2

24. (No10)
   pmet_HMR_4136 + 0.00015873 prot_P13639 -> GDP + H+ + Pi  (extracellular)
   Genes: EEF2

25. (No11)
   3.4336e-06 prot_O75355 + pmet_HMR_4136 -> GDP + H+ + Pi  (extracellular)
   Genes: ENTPD3

26. (No12)
   pmet_HMR_4136 + 0.00015873 prot_Q96RP9 -> GDP + H+ + Pi  (extracellular)
   Genes: GFM1

27. (No13)
   1.1671e-06 prot_Q8WVQ1 + pmet_HMR_4136 -> GDP + H+ + Pi  (extracellular)
   Genes: CANT1

28. (No14)
   pmet_HMR_4136 + 0.00015873 prot_P49411 -> GDP + H+ + Pi  (extracellular)
   Genes: TUFM

29. (No15)
   7.2527e-08 prot_O75356 + pmet_HMR_4136 -> GDP + H+ + Pi  (extracellular)
   Genes: ENTPD5

30. (No16)
   3.4336e-06 prot_Q5MY95 + pmet_HMR_4136 -> GDP + H+ + Pi  (extracellular)
   Genes: ENTPD8

31. (No17)
   1.1671e-06 prot_Q9Y227 + pmet_HMR_4136 -> GDP + H+ + Pi  (extracellular)
   Genes: ENTPD4

32. (No18)
   1.1671e-06 prot_O75354 + pmet_HMR_4136 -> GDP + H+ + Pi  (extracellular)
   Genes: ENTPD6

33. (No19)
   pmet_HMR_4136 + 0.00015873 prot_Q9UQ16 -> GDP + H+ + Pi  (extracellular)
   Genes: DNM3

34. (arm)
   ATP + cytidine -> pmet_HMR_4180  (cytosol)
   Genes: UCK1 or UCK2 or UCKL1

35. (No1)
   8.6806e-05 prot_Q9HA47 [extracellular] + pmet_HMR_4180 [cytosol] -> ADP [cytosol] + CMP [cytosol] + H+ [cytosol]
   Genes: UCK1

36. (No2)
   8.6806e-05 prot_Q9BZX2 [extracellular] + pmet_HMR_4180 [cytosol] -> ADP [cytosol] + CMP [cytosol] + H+ [cytosol]
   Genes: UCK2

37. (No3)
   8.6806e-05 prot_Q9NWZ5 [extracellular] + pmet_HMR_4180 [cytosol] -> ADP [cytosol] + CMP [cytosol] + H+ [cytosol]
   Genes: UCKL1

38. (arm)
   ATP + H+ + sulfate -> pmet_HMR_4185  (cytosol)
   Genes: PAPSS1 or PAPSS2

39. (No1)
   pmet_HMR_4185 [cytosol] + 6.3131e-05 prot_O43252 [extracellular] -> adenylyl sulfate [cytosol] + PPi [cytosol]
   Genes: PAPSS1

40. (arm)
   adenylyl sulfate + ATP -> pmet_HMR_4186  (cytosol)
   Genes: PAPSS1 or PAPSS2

41. (No1)
   6.3131e-05 prot_O43252 [extracellular] + pmet_HMR_4186 [cytosol] -> ADP [cytosol] + PAPS [cytosol]
   Genes: PAPSS1

42. (No2)
   6.3131e-05 prot_O95340 [extracellular] + pmet_HMR_4186 [cytosol] -> ADP [cytosol] + PAPS [cytosol]
   Genes: PAPSS2

43. (No2)
   pmet_HMR_4185 [cytosol] + 6.3131e-05 prot_O95340 [extracellular] -> adenylyl sulfate [cytosol] + PPi [cytosol]
   Genes: PAPSS2

44. (arm)
   H2O + IDP -> pmet_HMR_4342  (extracellular)
   Genes: ENTPD2 or ENTPD1 or ENTPD3 or CANT1 or ENTPD5 or ENTPD8 or ENTPD4 or ENTPD6

45. (No1)
   0.017361 prot_Q9Y5L3 + pmet_HMR_4342 -> H+ + IMP + Pi  (extracellular)
   Genes: ENTPD2

46. (No2)
   3.4766e-06 prot_P49961 + pmet_HMR_4342 -> H+ + IMP + Pi  (extracellular)
   Genes: ENTPD1

47. (No3)
   3.4766e-06 prot_O75355 + pmet_HMR_4342 -> H+ + IMP + Pi  (extracellular)
   Genes: ENTPD3

48. (No4)
   1.1671e-06 prot_Q8WVQ1 + pmet_HMR_4342 -> H+ + IMP + Pi  (extracellular)
   Genes: CANT1

49. (No5)
   7.2527e-08 prot_O75356 + pmet_HMR_4342 -> H+ + IMP + Pi  (extracellular)
   Genes: ENTPD5

50. (No6)
   3.4766e-06 prot_Q5MY95 + pmet_HMR_4342 -> H+ + IMP + Pi  (extracellular)
   Genes: ENTPD8

51. (No7)
   1.1671e-06 prot_Q9Y227 + pmet_HMR_4342 -> H+ + IMP + Pi  (extracellular)
   Genes: ENTPD4

52. (No8)
   1.1671e-06 prot_O75354 + pmet_HMR_4342 -> H+ + IMP + Pi  (extracellular)
   Genes: ENTPD6

53. (No1)
   ATP [mitochondria] + thymidine [mitochondria] + 9.8503e-07 prot_O00142 [extracellular] -> ADP [mitochondria] + dTMP [mitochondria] + H+ [mitochondria]
   Genes: TK2

54. (No1)
   ATP [mitochondria] + deoxyguanosine [mitochondria] + 9.2593e-05 prot_Q16854 [extracellular] -> ADP [mitochondria] + dGMP [mitochondria] + H+ [mitochondria]
   Genes: DGUOK

55. (No1)
   ATP [cytosol] + deoxyadenosine [cytosol] + 1.5432e-06 prot_P00813 [extracellular] -> ADP [cytosol] + dAMP [cytosol] + H+ [cytosol]
   Genes: ADA

56. (reversible) (No1)
   dAMP [cytosol] + dATP [cytosol] + 3.1584e-07 prot_Q9Y6K8 [extracellular] -> 2 dADP [cytosol]
   Genes: AK5

57. (No1)
   2 dADP [cytosol] + 3.1584e-07 prot_Q9Y6K8 [extracellular] -> dAMP [cytosol] + dATP [cytosol]
   Genes: AK5

58. (arm)
   0.3 dATP + 0.2 dCTP + 0.2 dGTP + 0.3 dTTP -> pmet_HMR_7160  (cytosol)
   Genes: REV3L or POLA2 or POLQ or POLD1 or POLB or POLD3 or POLE2 or POLI or POLA1 or POLD2 or RFC5 or TENT4A or POLE4 or POLK or POLM or POLN or MYBBP1A or POLG or POLE3 or POLL or POLH or POLD4 or POLE or POLG2

59. (No1)
   pmet_HMR_7160 [cytosol] + 0.0067751 prot_O60673 [extracellular] -> DNA [cytosol] + PPi [cytosol]
   Genes: REV3L

60. (arm)
   DNA + H2O -> pmet_HMR_7163  (cytosol)
   Genes: RAD1 or ENSG00000164053 or RAD9A or TREX2

61. (No1)
   pmet_HMR_7163 [cytosol] + 0.0010643 prot_O60671 [extracellular] -> 0.3 dAMP [cytosol] + 0.2 dCMP [cytosol] + 0.2 dGMP [cytosol] + 0.3 dTMP [cytosol]
   Genes: RAD1

62. (No1)
   dCMP [cytosol] + H2O [cytosol] + 2.8935e-07 prot_P32321 [extracellular] -> dUMP [cytosol] + NH3 [cytosol]
   Genes: DCTD

63. (reversible) (No1)
   ATP [cytosol] + dUMP [cytosol] + 5.787e-05 prot_P23919 [extracellular] -> ADP [cytosol] + dUDP [cytosol]
   Genes: DTYMK

64. (No1)
   dUDP [cytosol] + H2O [cytosol] + 4.2735e-06 prot_P33316 [extracellular] -> dUMP [cytosol] + H+ [cytosol] + Pi [cytosol]
   Genes: DUT

65. (No1)
   ADP [cytosol] + dUDP [cytosol] + 5.787e-05 prot_P23919 [extracellular] -> ATP [cytosol] + dUMP [cytosol]
   Genes: DTYMK

66. (reversible) (No1)
   dCMP [cytosol] + dGTP [cytosol] + 3.8052e-06 prot_P30085 [extracellular] -> dCDP [cytosol] + dGDP [cytosol]
   Genes: CMPK1

67. (No1)
   dCDP [cytosol] + H2O [cytosol] + 2.9869e-05 prot_Q9H773 [extracellular] -> dCMP [cytosol] + H+ [cytosol] + Pi [cytosol]
   Genes: DCTPP1

68. (reversible) (No1)
   dCMP [cytosol] + dCTP [cytosol] + 3.8052e-06 prot_P30085 [extracellular] -> 2 dCDP [cytosol]
   Genes: CMPK1

69. (No1)
   dCDP [cytosol] + UDP [cytosol] + 1.4775e-06 prot_P30085 [extracellular] -> dCTP [cytosol] + UMP [cytosol]
   Genes: CMPK1

70. (reversible) (No1)
   dCTP [cytosol] + UMP [cytosol] + 1.4775e-06 prot_P30085 [extracellular] -> dCDP [cytosol] + UDP [cytosol]
   Genes: CMPK1

71. (No1)
   dCDP [cytosol] + dGDP [cytosol] + 1.4775e-06 prot_P30085 [extracellular] -> dCMP [cytosol] + dGTP [cytosol]
   Genes: CMPK1

72. (reversible) (No1)
   dATP [cytosol] + dCMP [cytosol] + 3.8052e-06 prot_P30085 [extracellular] -> dADP [cytosol] + dCDP [cytosol]
   Genes: CMPK1

73. (No1)
   dADP [cytosol] + UDP [cytosol] + 1.4775e-06 prot_P30085 [extracellular] -> dATP [cytosol] + UMP [cytosol]
   Genes: CMPK1

74. (reversible) (No1)
   dATP [cytosol] + UMP [cytosol] + 1.4775e-06 prot_P30085 [extracellular] -> dADP [cytosol] + UDP [cytosol]
   Genes: CMPK1

75. (No1)
   dADP [cytosol] + dCDP [cytosol] + 1.4775e-06 prot_P30085 [extracellular] -> dATP [cytosol] + dCMP [cytosol]
   Genes: CMPK1

76. (reversible) (No1)
   CMP [cytosol] + dATP [cytosol] + 2.1368e-06 prot_P30085 [extracellular] -> CDP [cytosol] + dADP [cytosol]
   Genes: CMPK1

77. (No1)
   CDP [cytosol] + GDP [cytosol] + 7.3099e-06 prot_P30085 [extracellular] -> CMP [cytosol] + GTP [cytosol]
   Genes: CMPK1

78. (No1)
   ADP [cytosol] + CDP [cytosol] + 1.4775e-06 prot_P30085 [extracellular] -> ATP [cytosol] + CMP [cytosol]
   Genes: CMPK1

79. (No1)
   0.18 ADP [cytosol] + 0.3 CDP [cytosol] + 0.34 GDP [cytosol] + 0.18 UDP [cytosol] + 3.7037e-06 prot_Q8TCS8 [extracellular] -> Pi [cytosol] + RNA [cytosol]
   Genes: PNPT1

80. (arm)
   H2O + RNA -> pmet_HMR_7164  (cytosol)
   Genes: RAD1 or ENSG00000164053 or RAD9A or TREX2

81. (No1)
   0.0010643 prot_O60671 [extracellular] + pmet_HMR_7164 [cytosol] -> 0.18 AMP [cytosol] + 0.3 CMP [cytosol] + 0.34 GMP [cytosol] + 0.18 UMP [cytosol]
   Genes: RAD1

82. (reversible) (No1)
   CTP [cytosol] + UMP [cytosol] + 1.4775e-06 prot_P30085 [extracellular] -> CDP [cytosol] + UDP [cytosol]
   Genes: CMPK1

83. (No1)
   CDP [cytosol] + UDP [cytosol] + 1.4775e-06 prot_P30085 [extracellular] -> CTP [cytosol] + UMP [cytosol]
   Genes: CMPK1

84. (arm)
   0.18 ATP + 0.3 CTP + 0.34 GTP + 0.18 UTP -> pmet_HMR_7161  (cytosol)
   Genes: POLR2J or POLR3B or RIPOR1 or POLR2B or POLR3E or POLR1H or POLR1A or TUT7 or PAPOLA or POLR2E or POLRMT or POLR2F or POLR2C or POLR2I or MTPAP or POLR3G or PAPOLG or POLR3GL or POLR1B or POLR3F or TUT4 or POLR1E or POLR2D or POLR2K or POLR3A or TUT1 or POLR3K or POLR2H or TENT2 or POLR2G or POLR3D or POLR1C or REG3A or POLR2L or NQO1 or ENSG00000181222 or POLR3C or ENSG00000186184 or PAPOLB

85. (No1)
   pmet_HMR_7161 [cytosol] + 9.2764e-07 prot_P52435 [extracellular] -> PPi [cytosol] + RNA [cytosol]
   Genes: POLR2J

86. (No2)
   pmet_HMR_7161 [cytosol] + 9.2764e-07 prot_Q9NW08 [extracellular] -> PPi [cytosol] + RNA [cytosol]
   Genes: POLR3B

87. (No3)
   pmet_HMR_7161 [cytosol] + 9.2764e-07 prot_Q6ZS17 [extracellular] -> PPi [cytosol] + RNA [cytosol]
   Genes: RIPOR1

88. (No4)
   pmet_HMR_7161 [cytosol] + 9.2764e-07 prot_P30876 [extracellular] -> PPi [cytosol] + RNA [cytosol]
   Genes: POLR2B

89. (No5)
   pmet_HMR_7161 [cytosol] + 9.2764e-07 prot_Q9NVU0 [extracellular] -> PPi [cytosol] + RNA [cytosol]
   Genes: POLR3E

90. (No6)
   pmet_HMR_7161 [cytosol] + 9.2764e-07 prot_Q9P1U0 [extracellular] -> PPi [cytosol] + RNA [cytosol]
   Genes: POLR1H

91. (No7)
   pmet_HMR_7161 [cytosol] + 9.2764e-07 prot_O95602 [extracellular] -> PPi [cytosol] + RNA [cytosol]
   Genes: POLR1A

92. (No8)
   pmet_HMR_7161 [cytosol] + 0.091174 prot_Q5VYS8 [extracellular] -> PPi [cytosol] + RNA [cytosol]
   Genes: TUT7

93. (No9)
   pmet_HMR_7161 [cytosol] + 0.00051546 prot_P51003 [extracellular] -> PPi [cytosol] + RNA [cytosol]
   Genes: PAPOLA

94. (No10)
   pmet_HMR_7161 [cytosol] + 9.2764e-07 prot_P19388 [extracellular] -> PPi [cytosol] + RNA [cytosol]
   Genes: POLR2E

95. (No11)
   pmet_HMR_7161 [cytosol] + 9.2764e-07 prot_O00411 [extracellular] -> PPi [cytosol] + RNA [cytosol]
   Genes: POLRMT

96. (No12)
   pmet_HMR_7161 [cytosol] + 9.2764e-07 prot_P61218 [extracellular] -> PPi [cytosol] + RNA [cytosol]
   Genes: POLR2F

97. (No13)
   pmet_HMR_7161 [cytosol] + 9.2764e-07 prot_P19387 [extracellular] -> PPi [cytosol] + RNA [cytosol]
   Genes: POLR2C

98. (No14)
   pmet_HMR_7161 [cytosol] + 9.2764e-07 prot_P36954 [extracellular] -> PPi [cytosol] + RNA [cytosol]
   Genes: POLR2I

99. (No15)
   pmet_HMR_7161 [cytosol] + 0.00051546 prot_Q9NVV4 [extracellular] -> PPi [cytosol] + RNA [cytosol]
   Genes: MTPAP

100. (No16)
   pmet_HMR_7161 [cytosol] + 9.2764e-07 prot_O15318 [extracellular] -> PPi [cytosol] + RNA [cytosol]
   Genes: POLR3G

101. (No17)
   pmet_HMR_7161 [cytosol] + 0.00051546 prot_Q9BWT3 [extracellular] -> PPi [cytosol] + RNA [cytosol]
   Genes: PAPOLG

102. (No18)
   pmet_HMR_7161 [cytosol] + 9.2764e-07 prot_Q9BT43 [extracellular] -> PPi [cytosol] + RNA [cytosol]
   Genes: POLR3GL

103. (No19)
   pmet_HMR_7161 [cytosol] + 9.2764e-07 prot_Q9H9Y6 [extracellular] -> PPi [cytosol] + RNA [cytosol]
   Genes: POLR1B

104. (No20)
   pmet_HMR_7161 [cytosol] + 9.2764e-07 prot_Q9H1D9 [extracellular] -> PPi [cytosol] + RNA [cytosol]
   Genes: POLR3F

105. (No21)
   pmet_HMR_7161 [cytosol] + 0.091174 prot_Q5TAX3 [extracellular] -> PPi [cytosol] + RNA [cytosol]
   Genes: TUT4

106. (No22)
   pmet_HMR_7161 [cytosol] + 9.2764e-07 prot_Q9GZS1 [extracellular] -> PPi [cytosol] + RNA [cytosol]
   Genes: POLR1E

107. (No23)
   pmet_HMR_7161 [cytosol] + 9.2764e-07 prot_O15514 [extracellular] -> PPi [cytosol] + RNA [cytosol]
   Genes: POLR2D

108. (No24)
   pmet_HMR_7161 [cytosol] + 9.2764e-07 prot_P53803 [extracellular] -> PPi [cytosol] + RNA [cytosol]
   Genes: POLR2K

109. (No25)
   pmet_HMR_7161 [cytosol] + 9.2764e-07 prot_O14802 [extracellular] -> PPi [cytosol] + RNA [cytosol]
   Genes: POLR3A

110. (No26)
   pmet_HMR_7161 [cytosol] + 0.00051546 prot_Q9H6E5 [extracellular] -> PPi [cytosol] + RNA [cytosol]
   Genes: TUT1

111. (No27)
   pmet_HMR_7161 [cytosol] + 9.2764e-07 prot_Q9Y2Y1 [extracellular] -> PPi [cytosol] + RNA [cytosol]
   Genes: POLR3K

112. (No28)
   pmet_HMR_7161 [cytosol] + 9.2764e-07 prot_P52434 [extracellular] -> PPi [cytosol] + RNA [cytosol]
   Genes: POLR2H

113. (No29)
   pmet_HMR_7161 [cytosol] + 0.00051546 prot_Q6PIY7 [extracellular] -> PPi [cytosol] + RNA [cytosol]
   Genes: TENT2

114. (No30)
   pmet_HMR_7161 [cytosol] + 9.2764e-07 prot_P62487 [extracellular] -> PPi [cytosol] + RNA [cytosol]
   Genes: POLR2G

115. (No31)
   pmet_HMR_7161 [cytosol] + 9.2764e-07 prot_P05423 [extracellular] -> PPi [cytosol] + RNA [cytosol]
   Genes: POLR3D

116. (No32)
   pmet_HMR_7161 [cytosol] + 9.2764e-07 prot_O15160 [extracellular] -> PPi [cytosol] + RNA [cytosol]
   Genes: POLR1C

117. (No33)
   pmet_HMR_7161 [cytosol] + 9.2764e-07 prot_Q06141 [extracellular] -> PPi [cytosol] + RNA [cytosol]
   Genes: REG3A

118. (No34)
   pmet_HMR_7161 [cytosol] + 9.2764e-07 prot_P62875 [extracellular] -> PPi [cytosol] + RNA [cytosol]
   Genes: POLR2L

119. (No35)
   pmet_HMR_7161 [cytosol] + 4.6296e-07 prot_P15559 [extracellular] -> PPi [cytosol] + RNA [cytosol]
   Genes: NQO1

120. (No36)
   pmet_HMR_7161 [cytosol] + 0.0078439 prot_P24928 [extracellular] -> PPi [cytosol] + RNA [cytosol]
   Genes: ENSG00000181222

121. (No37)
   pmet_HMR_7161 [cytosol] + 9.2764e-07 prot_Q9BUI4 [extracellular] -> PPi [cytosol] + RNA [cytosol]
   Genes: POLR3C

122. (No38)
   pmet_HMR_7161 [cytosol] + 0.00051546 prot_Q9NRJ5 [extracellular] -> PPi [cytosol] + RNA [cytosol]
   Genes: PAPOLB

123. (reversible) (No1)
   CTP [cytosol] + dCMP [cytosol] + 3.8052e-06 prot_P30085 [extracellular] -> CDP [cytosol] + dCDP [cytosol]
   Genes: CMPK1

124. (No1)
   CDP [cytosol] + dGDP [cytosol] + 1.4775e-06 prot_P30085 [extracellular] -> CMP [cytosol] + dGTP [cytosol]
   Genes: CMPK1

125. (reversible) (No1)
   dGTP [cytosol] + UMP [cytosol] + 1.4775e-06 prot_P30085 [extracellular] -> dGDP [cytosol] + UDP [cytosol]
   Genes: CMPK1

126. (No1)
   dGDP [cytosol] + UDP [cytosol] + 1.4775e-06 prot_P30085 [extracellular] -> dGTP [cytosol] + UMP [cytosol]
   Genes: CMPK1

127. (reversible) (No1)
   CMP [cytosol] + dGTP [cytosol] + 2.1368e-06 prot_P30085 [extracellular] -> CDP [cytosol] + dGDP [cytosol]
   Genes: CMPK1

128. (No1)
   CDP [cytosol] + dCDP [cytosol] + 1.4775e-06 prot_P30085 [extracellular] -> CTP [cytosol] + dCMP [cytosol]
   Genes: CMPK1

129. (reversible) (No1)
   CMP [cytosol] + CTP [cytosol] + 2.1368e-06 prot_P30085 [extracellular] -> 2 CDP [cytosol]
   Genes: CMPK1

130. (No1)
   2 CDP [cytosol] + 1.4775e-06 prot_P30085 [extracellular] -> CMP [cytosol] + CTP [cytosol]
   Genes: CMPK1

131. (No1)
   CDP [cytosol] + UDP [cytosol] + 1.4775e-06 prot_P30085 [extracellular] -> CMP [cytosol] + UTP [cytosol]
   Genes: CMPK1

132. (reversible) (No1)
   UMP [cytosol] + UTP [cytosol] + 1.4775e-06 prot_P30085 [extracellular] -> 2 UDP [cytosol]
   Genes: CMPK1

133. (reversible) (No1)
   dCMP [cytosol] + UTP [cytosol] + 3.8052e-06 prot_P30085 [extracellular] -> dCDP [cytosol] + UDP [cytosol]
   Genes: CMPK1

134. (No1)
   2 dCDP [cytosol] + 1.4775e-06 prot_P30085 [extracellular] -> dCMP [cytosol] + dCTP [cytosol]
   Genes: CMPK1

135. (reversible) (No1)
   dCMP [cytosol] + GTP [cytosol] + 5.623e-06 prot_Q9Y6K8 [extracellular] -> dCDP [cytosol] + GDP [cytosol]
   Genes: AK5

136. (No1)
   dCDP [cytosol] + UDP [cytosol] + 1.4775e-06 prot_P30085 [extracellular] -> dCMP [cytosol] + UTP [cytosol]
   Genes: CMPK1

137. (reversible) (No1)
   CMP [cytosol] + UTP [cytosol] + 2.1368e-06 prot_P30085 [extracellular] -> CDP [cytosol] + UDP [cytosol]
   Genes: CMPK1

138. (No1)
   CDP [cytosol] + dADP [cytosol] + 1.4775e-06 prot_P30085 [extracellular] -> CMP [cytosol] + dATP [cytosol]
   Genes: CMPK1

139. (No1)
   CDP [cytosol] + dCDP [cytosol] + 1.4775e-06 prot_P30085 [extracellular] -> CMP [cytosol] + dCTP [cytosol]
   Genes: CMPK1

140. (reversible) (No1)
   CMP [cytosol] + dCTP [cytosol] + 2.1368e-06 prot_P30085 [extracellular] -> CDP [cytosol] + dCDP [cytosol]
   Genes: CMPK1

141. (No1)
   dCDP [cytosol] + GDP [cytosol] + 7.3099e-06 prot_Q9Y6K8 [extracellular] -> dCMP [cytosol] + GTP [cytosol]
   Genes: AK5

142. (reversible) (No1)
   GTP [cytosol] + UMP [cytosol] + 1.4775e-06 prot_P30085 [extracellular] -> GDP [cytosol] + UDP [cytosol]
   Genes: CMPK1

143. (No2)
   0.0010643 prot_Q8WXE1 [extracellular] + pmet_HMR_7164 [cytosol] -> 0.18 AMP [cytosol] + 0.3 CMP [cytosol] + 0.34 GMP [cytosol] + 0.18 UMP [cytosol]
   Genes: ENSG00000164053

144. (No3)
   0.0010643 prot_Q99638 [extracellular] + pmet_HMR_7164 [cytosol] -> 0.18 AMP [cytosol] + 0.3 CMP [cytosol] + 0.34 GMP [cytosol] + 0.18 UMP [cytosol]
   Genes: RAD9A

145. (No4)
   0.0010643 prot_Q9BQ50 [extracellular] + pmet_HMR_7164 [cytosol] -> 0.18 AMP [cytosol] + 0.3 CMP [cytosol] + 0.34 GMP [cytosol] + 0.18 UMP [cytosol]
   Genes: TREX2

146. (No2)
   pmet_HMR_7163 [cytosol] + 0.0010643 prot_Q8WXE1 [extracellular] -> 0.3 dAMP [cytosol] + 0.2 dCMP [cytosol] + 0.2 dGMP [cytosol] + 0.3 dTMP [cytosol]
   Genes: ENSG00000164053

147. (No3)
   pmet_HMR_7163 [cytosol] + 0.0010643 prot_Q99638 [extracellular] -> 0.3 dAMP [cytosol] + 0.2 dCMP [cytosol] + 0.2 dGMP [cytosol] + 0.3 dTMP [cytosol]
   Genes: RAD9A

148. (No4)
   pmet_HMR_7163 [cytosol] + 0.0010643 prot_Q9BQ50 [extracellular] -> 0.3 dAMP [cytosol] + 0.2 dCMP [cytosol] + 0.2 dGMP [cytosol] + 0.3 dTMP [cytosol]
   Genes: TREX2

149. (No2)
   pmet_HMR_7160 [cytosol] + 0.0067751 prot_Q14181 [extracellular] -> DNA [cytosol] + PPi [cytosol]
   Genes: POLA2

150. (No3)
   pmet_HMR_7160 [cytosol] + 0.0067751 prot_O75417 [extracellular] -> DNA [cytosol] + PPi [cytosol]
   Genes: POLQ

151. (No4)
   pmet_HMR_7160 [cytosol] + 0.0067751 prot_P28340 [extracellular] -> DNA [cytosol] + PPi [cytosol]
   Genes: POLD1

152. (No5)
   pmet_HMR_7160 [cytosol] + 0.0067751 prot_P06746 [extracellular] -> DNA [cytosol] + PPi [cytosol]
   Genes: POLB

153. (No6)
   pmet_HMR_7160 [cytosol] + 0.0067751 prot_Q15054 [extracellular] -> DNA [cytosol] + PPi [cytosol]
   Genes: POLD3

154. (No7)
   pmet_HMR_7160 [cytosol] + 0.0067751 prot_P56282 [extracellular] -> DNA [cytosol] + PPi [cytosol]
   Genes: POLE2

155. (No8)
   pmet_HMR_7160 [cytosol] + 0.0067751 prot_Q9UNA4 [extracellular] -> DNA [cytosol] + PPi [cytosol]
   Genes: POLI

156. (No9)
   pmet_HMR_7160 [cytosol] + 0.0067751 prot_P09884 [extracellular] -> DNA [cytosol] + PPi [cytosol]
   Genes: POLA1

157. (No10)
   pmet_HMR_7160 [cytosol] + 0.0067751 prot_P49005 [extracellular] -> DNA [cytosol] + PPi [cytosol]
   Genes: POLD2

158. (No11)
   pmet_HMR_7160 [cytosol] + 0.0067751 prot_P40937 [extracellular] -> DNA [cytosol] + PPi [cytosol]
   Genes: RFC5

159. (No12)
   pmet_HMR_7160 [cytosol] + 0.0015432 prot_Q5XG87 [extracellular] -> DNA [cytosol] + PPi [cytosol]
   Genes: TENT4A

160. (No13)
   pmet_HMR_7160 [cytosol] + 0.0067751 prot_Q9NR33 [extracellular] -> DNA [cytosol] + PPi [cytosol]
   Genes: POLE4

161. (No14)
   pmet_HMR_7160 [cytosol] + 0.0067751 prot_Q9UBT6 [extracellular] -> DNA [cytosol] + PPi [cytosol]
   Genes: POLK

162. (No15)
   pmet_HMR_7160 [cytosol] + 0.0067751 prot_Q9NP87 [extracellular] -> DNA [cytosol] + PPi [cytosol]
   Genes: POLM

163. (No16)
   pmet_HMR_7160 [cytosol] + 0.0067751 prot_Q7Z5Q5 [extracellular] -> DNA [cytosol] + PPi [cytosol]
   Genes: POLN

164. (No17)
   pmet_HMR_7160 [cytosol] + 0.0067751 prot_Q9BQG0 [extracellular] -> DNA [cytosol] + PPi [cytosol]
   Genes: MYBBP1A

165. (No18)
   pmet_HMR_7160 [cytosol] + 0.0067751 prot_P54098 [extracellular] -> DNA [cytosol] + PPi [cytosol]
   Genes: POLG

166. (No19)
   pmet_HMR_7160 [cytosol] + 0.0067751 prot_Q9NRF9 [extracellular] -> DNA [cytosol] + PPi [cytosol]
   Genes: POLE3

167. (No20)
   pmet_HMR_7160 [cytosol] + 0.0067751 prot_Q9UGP5 [extracellular] -> DNA [cytosol] + PPi [cytosol]
   Genes: POLL

168. (No21)
   pmet_HMR_7160 [cytosol] + 0.0067751 prot_Q9Y253 [extracellular] -> DNA [cytosol] + PPi [cytosol]
   Genes: POLH

169. (No22)
   pmet_HMR_7160 [cytosol] + 0.0067751 prot_Q9HCU8 [extracellular] -> DNA [cytosol] + PPi [cytosol]
   Genes: POLD4

170. (No23)
   pmet_HMR_7160 [cytosol] + 0.0067751 prot_Q07864 [extracellular] -> DNA [cytosol] + PPi [cytosol]
   Genes: POLE

171. (No24)
   pmet_HMR_7160 [cytosol] + 0.0067751 prot_Q9UHN1 [extracellular] -> DNA [cytosol] + PPi [cytosol]
   Genes: POLG2

172. (No1)
   10-formyl-THF [cytosol] + GAR [cytosol] + 3.7037e-05 prot_P22102 [extracellular] -> H+ [cytosol] + N-formyl-GAR [cytosol] + THF [cytosol]
   Genes: GART

173. (arm)
   AMP + H2O -> pmet_HMR_7713  (lysosome)
   Genes: NT5C2 or NT5C1A or NT5C3A or NT5C or NT5E or NT5C3B or NT5C1B or NT5M

174. (No1)
   9.6117e-07 prot_P49902 [extracellular] + pmet_HMR_7713 [lysosome] -> adenosine [lysosome] + Pi [lysosome]
   Genes: NT5C2

175. (No2)
   9.6117e-07 prot_Q9BXI3 [extracellular] + pmet_HMR_7713 [lysosome] -> adenosine [lysosome] + Pi [lysosome]
   Genes: NT5C1A

176. (No3)
   9.6117e-07 prot_Q9H0P0 [extracellular] + pmet_HMR_7713 [lysosome] -> adenosine [lysosome] + Pi [lysosome]
   Genes: NT5C3A

177. (No4)
   5.5556e-06 prot_Q8TCD5 [extracellular] + pmet_HMR_7713 [lysosome] -> adenosine [lysosome] + Pi [lysosome]
   Genes: NT5C

178. (No5)
   9.6117e-07 prot_P21589 [extracellular] + pmet_HMR_7713 [lysosome] -> adenosine [lysosome] + Pi [lysosome]
   Genes: NT5E

179. (No6)
   9.6117e-07 prot_Q969T7 [extracellular] + pmet_HMR_7713 [lysosome] -> adenosine [lysosome] + Pi [lysosome]
   Genes: NT5C3B

180. (No7)
   9.6117e-07 prot_Q96P26 [extracellular] + pmet_HMR_7713 [lysosome] -> adenosine [lysosome] + Pi [lysosome]
   Genes: NT5C1B

181. (No8)
   5.5556e-06 prot_Q9NPB1 [extracellular] + pmet_HMR_7713 [lysosome] -> adenosine [lysosome] + Pi [lysosome]
   Genes: NT5M

182. (arm)
   H2O + UMP -> pmet_HMR_7716  (lysosome)
   Genes: NT5C2 or NT5C1A or NT5C3A or NT5C or NT5E or NT5C3B or NT5C1B or NT5M

183. (No1)
   9.6117e-07 prot_P49902 [extracellular] + pmet_HMR_7716 [lysosome] -> Pi [lysosome] + uridine [lysosome]
   Genes: NT5C2

184. (No2)
   9.6117e-07 prot_Q9BXI3 [extracellular] + pmet_HMR_7716 [lysosome] -> Pi [lysosome] + uridine [lysosome]
   Genes: NT5C1A

185. (No3)
   9.6117e-07 prot_Q9H0P0 [extracellular] + pmet_HMR_7716 [lysosome] -> Pi [lysosome] + uridine [lysosome]
   Genes: NT5C3A

186. (No4)
   2.8607e-07 prot_Q8TCD5 [extracellular] + pmet_HMR_7716 [lysosome] -> Pi [lysosome] + uridine [lysosome]
   Genes: NT5C

187. (No5)
   9.6117e-07 prot_P21589 [extracellular] + pmet_HMR_7716 [lysosome] -> Pi [lysosome] + uridine [lysosome]
   Genes: NT5E

188. (No6)
   9.6117e-07 prot_Q969T7 [extracellular] + pmet_HMR_7716 [lysosome] -> Pi [lysosome] + uridine [lysosome]
   Genes: NT5C3B

189. (No7)
   9.6117e-07 prot_Q96P26 [extracellular] + pmet_HMR_7716 [lysosome] -> Pi [lysosome] + uridine [lysosome]
   Genes: NT5C1B

190. (No8)
   2.8607e-07 prot_Q9NPB1 [extracellular] + pmet_HMR_7716 [lysosome] -> Pi [lysosome] + uridine [lysosome]
   Genes: NT5M

191. (arm)
   CMP + H2O -> pmet_HMR_7721  (lysosome)
   Genes: NT5C2 or NT5C1A or NT5C3A or NT5C or NT5E or NT5C3B or NT5C1B or NT5M

192. (No1)
   9.6117e-07 prot_P49902 [extracellular] + pmet_HMR_7721 [lysosome] -> cytidine [lysosome] + Pi [lysosome]
   Genes: NT5C2

193. (No2)
   9.6117e-07 prot_Q9BXI3 [extracellular] + pmet_HMR_7721 [lysosome] -> cytidine [lysosome] + Pi [lysosome]
   Genes: NT5C1A

194. (No3)
   9.6117e-07 prot_Q9H0P0 [extracellular] + pmet_HMR_7721 [lysosome] -> cytidine [lysosome] + Pi [lysosome]
   Genes: NT5C3A

195. (No4)
   2.8607e-07 prot_Q8TCD5 [extracellular] + pmet_HMR_7721 [lysosome] -> cytidine [lysosome] + Pi [lysosome]
   Genes: NT5C

196. (No5)
   9.6117e-07 prot_P21589 [extracellular] + pmet_HMR_7721 [lysosome] -> cytidine [lysosome] + Pi [lysosome]
   Genes: NT5E

197. (No6)
   9.6117e-07 prot_Q969T7 [extracellular] + pmet_HMR_7721 [lysosome] -> cytidine [lysosome] + Pi [lysosome]
   Genes: NT5C3B

198. (No7)
   9.6117e-07 prot_Q96P26 [extracellular] + pmet_HMR_7721 [lysosome] -> cytidine [lysosome] + Pi [lysosome]
   Genes: NT5C1B

199. (No8)
   2.8607e-07 prot_Q9NPB1 [extracellular] + pmet_HMR_7721 [lysosome] -> cytidine [lysosome] + Pi [lysosome]
   Genes: NT5M

200. (arm)
   dTMP + H2O -> pmet_HMR_7725  (lysosome)
   Genes: NT5C2 or NT5C1A or NT5C3A or NT5C or NT5E or NT5C3B or NT5C1B or NT5M

201. (No1)
   9.6117e-07 prot_P49902 [extracellular] + pmet_HMR_7725 [lysosome] -> Pi [lysosome] + thymidine [lysosome]
   Genes: NT5C2

202. (No2)
   9.6117e-07 prot_Q9BXI3 [extracellular] + pmet_HMR_7725 [lysosome] -> Pi [lysosome] + thymidine [lysosome]
   Genes: NT5C1A

203. (No3)
   9.6117e-07 prot_Q9H0P0 [extracellular] + pmet_HMR_7725 [lysosome] -> Pi [lysosome] + thymidine [lysosome]
   Genes: NT5C3A

204. (No4)
   4.5687e-05 prot_Q8TCD5 [extracellular] + pmet_HMR_7725 [lysosome] -> Pi [lysosome] + thymidine [lysosome]
   Genes: NT5C

205. (No5)
   9.6117e-07 prot_P21589 [extracellular] + pmet_HMR_7725 [lysosome] -> Pi [lysosome] + thymidine [lysosome]
   Genes: NT5E

206. (No6)
   9.6117e-07 prot_Q969T7 [extracellular] + pmet_HMR_7725 [lysosome] -> Pi [lysosome] + thymidine [lysosome]
   Genes: NT5C3B

207. (No7)
   9.6117e-07 prot_Q96P26 [extracellular] + pmet_HMR_7725 [lysosome] -> Pi [lysosome] + thymidine [lysosome]
   Genes: NT5C1B

208. (No8)
   4.5687e-05 prot_Q9NPB1 [extracellular] + pmet_HMR_7725 [lysosome] -> Pi [lysosome] + thymidine [lysosome]
   Genes: NT5M

209. (arm)
   GMP + H2O -> pmet_HMR_7728  (lysosome)
   Genes: NT5C2 or NT5C1A or NT5C3A or NT5C or NT5E or NT5C3B or NT5C1B or NT5M

210. (No1)
   9.6117e-07 prot_P49902 [extracellular] + pmet_HMR_7728 [lysosome] -> guanosine [lysosome] + Pi [lysosome]
   Genes: NT5C2

211. (No2)
   9.6117e-07 prot_Q9BXI3 [extracellular] + pmet_HMR_7728 [lysosome] -> guanosine [lysosome] + Pi [lysosome]
   Genes: NT5C1A

212. (No3)
   9.6117e-07 prot_Q9H0P0 [extracellular] + pmet_HMR_7728 [lysosome] -> guanosine [lysosome] + Pi [lysosome]
   Genes: NT5C3A

213. (No4)
   2.8607e-07 prot_Q8TCD5 [extracellular] + pmet_HMR_7728 [lysosome] -> guanosine [lysosome] + Pi [lysosome]
   Genes: NT5C

214. (No5)
   9.6117e-07 prot_P21589 [extracellular] + pmet_HMR_7728 [lysosome] -> guanosine [lysosome] + Pi [lysosome]
   Genes: NT5E

215. (No6)
   9.6117e-07 prot_Q969T7 [extracellular] + pmet_HMR_7728 [lysosome] -> guanosine [lysosome] + Pi [lysosome]
   Genes: NT5C3B

216. (No7)
   9.6117e-07 prot_Q96P26 [extracellular] + pmet_HMR_7728 [lysosome] -> guanosine [lysosome] + Pi [lysosome]
   Genes: NT5C1B

217. (No8)
   2.8607e-07 prot_Q9NPB1 [extracellular] + pmet_HMR_7728 [lysosome] -> guanosine [lysosome] + Pi [lysosome]
   Genes: NT5M

218. (No1)
   ADP [cytosol] + GDP [cytosol] + 3.5476e-07 prot_Q9Y6K8 [extracellular] -> AMP [cytosol] + GTP [cytosol]
   Genes: AK5

219. (No1)
   ADP [mitochondria] + GDP [mitochondria] + 2.3742e-06 prot_Q9UIJ7 [extracellular] -> AMP [mitochondria] + GTP [mitochondria]
   Genes: AK3

220. (No1)
   2 UDP [cytosol] + 1.4775e-06 prot_P30085 [extracellular] -> UMP [cytosol] + UTP [cytosol]
   Genes: CMPK1

221. (No1)
   2 UDP [nucleus] + 1.4775e-06 prot_P30085 [extracellular] -> UMP [nucleus] + UTP [nucleus]
   Genes: CMPK1

222. (reversible) (No1)
   CTP [nucleus] + UMP [nucleus] + 1.4775e-06 prot_P30085 [extracellular] -> CDP [nucleus] + UDP [nucleus]
   Genes: CMPK1

223. (No1)
   CDP [nucleus] + UDP [nucleus] + 1.4775e-06 prot_P30085 [extracellular] -> CTP [nucleus] + UMP [nucleus]
   Genes: CMPK1

224. (arm)
   ADP + CTP -> pmet_HMR_7885  (nucleus)
   Genes: NME1-NME2 or NME1 or NME2

225. (No1)
   1.213e-06 prot_P15531 [extracellular] + pmet_HMR_7885 [nucleus] -> ATP [nucleus] + CDP [nucleus]
   Genes: NME1

226. (No1)
   CDP [nucleus] + dGDP [nucleus] + 1.4775e-06 prot_P30085 [extracellular] -> CMP [nucleus] + dGTP [nucleus]
   Genes: CMPK1

227. (arm)
   ADP + dGTP -> pmet_HMR_7888  (nucleus)
   Genes: NME1-NME2 or NME1 or NME2

228. (No1)
   1.9841e-07 prot_P15531 [extracellular] + pmet_HMR_7888 [nucleus] -> ATP [nucleus] + dGDP [nucleus]
   Genes: NME1

229. (No1)
   dGDP [nucleus] + UDP [nucleus] + 1.4775e-06 prot_P30085 [extracellular] -> dGTP [nucleus] + UMP [nucleus]
   Genes: CMPK1

230. (reversible) (No1)
   dGTP [nucleus] + UMP [nucleus] + 1.4775e-06 prot_P30085 [extracellular] -> dGDP [nucleus] + UDP [nucleus]
   Genes: CMPK1

231. (No1)
   dCDP [nucleus] + dGDP [nucleus] + 1.4775e-06 prot_P30085 [extracellular] -> dCMP [nucleus] + dGTP [nucleus]
   Genes: CMPK1

232. (No1)
   ADP [nucleus] + dCMP [nucleus] + H+ [nucleus] + 8.5208e-05 prot_P27707 [extracellular] -> ATP [nucleus] + deoxycytidine [nucleus]
   Genes: DCK

233. (No1)
   deoxycytidine [nucleus] + H2O [nucleus] + 2.8935e-07 prot_Q9GZX7 [extracellular] -> deoxyuridine [nucleus] + NH3 [nucleus]
   Genes: AICDA

234. (reversible) (No1)
   ATP [nucleus] + deoxycytidine [nucleus] + 0.00069444 prot_P27707 [extracellular] -> ADP [nucleus] + dCMP [nucleus] + H+ [nucleus]
   Genes: DCK

235. (No1)
   dCMP [nucleus] + H+ [nucleus] + UDP [nucleus] + 8.5208e-05 prot_P27707 [extracellular] -> deoxycytidine [nucleus] + UTP [nucleus]
   Genes: DCK

236. (reversible) (No1)
   deoxycytidine [nucleus] + UTP [nucleus] + 0.0015518 prot_P27707 [extracellular] -> dCMP [nucleus] + H+ [nucleus] + UDP [nucleus]
   Genes: DCK

237. (reversible) (No1)
   dCMP [nucleus] + dGTP [nucleus] + 3.8052e-06 prot_P30085 [extracellular] -> dCDP [nucleus] + dGDP [nucleus]
   Genes: CMPK1

238. (No1)
   dCDP [nucleus] + UDP [nucleus] + 1.4775e-06 prot_P30085 [extracellular] -> dCTP [nucleus] + UMP [nucleus]
   Genes: CMPK1

239. (arm)
   ADP + dCTP -> pmet_HMR_7891  (nucleus)
   Genes: NME1-NME2 or NME1 or NME2

240. (No1)
   1.9841e-07 prot_P15531 [extracellular] + pmet_HMR_7891 [nucleus] -> ATP [nucleus] + dCDP [nucleus]
   Genes: NME1

241. (No1)
   2 dCDP [nucleus] + 1.4775e-06 prot_P30085 [extracellular] -> dCMP [nucleus] + dCTP [nucleus]
   Genes: CMPK1

242. (reversible) (No1)
   dCMP [nucleus] + dCTP [nucleus] + 3.8052e-06 prot_P30085 [extracellular] -> 2 dCDP [nucleus]
   Genes: CMPK1

243. (No1)
   dADP [nucleus] + dCDP [nucleus] + 1.4775e-06 prot_P30085 [extracellular] -> dATP [nucleus] + dCMP [nucleus]
   Genes: CMPK1

244. (arm)
   ADP + dATP -> pmet_HMR_7892  (nucleus)
   Genes: NME1-NME2 or NME1 or NME2

245. (No1)
   1.9841e-07 prot_P15531 [extracellular] + pmet_HMR_7892 [nucleus] -> ATP [nucleus] + dADP [nucleus]
   Genes: NME1

246. (No1)
   dADP [nucleus] + UDP [nucleus] + 1.4775e-06 prot_P30085 [extracellular] -> dATP [nucleus] + UMP [nucleus]
   Genes: CMPK1

247. (reversible) (No1)
   dATP [nucleus] + UMP [nucleus] + 1.4775e-06 prot_P30085 [extracellular] -> dADP [nucleus] + UDP [nucleus]
   Genes: CMPK1

248. (No1)
   CDP [nucleus] + dADP [nucleus] + 1.4775e-06 prot_P30085 [extracellular] -> CMP [nucleus] + dATP [nucleus]
   Genes: CMPK1

249. (reversible) (No1)
   dATP [nucleus] + dCMP [nucleus] + 3.8052e-06 prot_P30085 [extracellular] -> dADP [nucleus] + dCDP [nucleus]
   Genes: CMPK1

250. (reversible) (arm)
   ATP + dADP -> pmet_HMR_7892_REV  (nucleus)
   Genes: NME1-NME2 or NME1 or NME2

251. (reversible) (No1)
   1.0522e-06 prot_P15531 [extracellular] + pmet_HMR_7892_REV [nucleus] -> ADP [nucleus] + dATP [nucleus]
   Genes: NME1

252. (reversible) (No1)
   CMP [nucleus] + dATP [nucleus] + 2.1368e-06 prot_P30085 [extracellular] -> CDP [nucleus] + dADP [nucleus]
   Genes: CMPK1

253. (No1)
   ADP [nucleus] + CDP [nucleus] + 1.4775e-06 prot_P30085 [extracellular] -> ATP [nucleus] + CMP [nucleus]
   Genes: CMPK1

254. (No1)
   CDP [nucleus] + dCDP [nucleus] + 1.4775e-06 prot_P30085 [extracellular] -> CTP [nucleus] + dCMP [nucleus]
   Genes: CMPK1

255. (reversible) (No1)
   CTP [nucleus] + dCMP [nucleus] + 3.8052e-06 prot_P30085 [extracellular] -> CDP [nucleus] + dCDP [nucleus]
   Genes: CMPK1

256. (No1)
   CDP [nucleus] + GDP [nucleus] + 7.3099e-06 prot_P30085 [extracellular] -> CMP [nucleus] + GTP [nucleus]
   Genes: CMPK1

257. (No1)
   2 CDP [nucleus] + 1.4775e-06 prot_P30085 [extracellular] -> CMP [nucleus] + CTP [nucleus]
   Genes: CMPK1

258. (reversible) (No1)
   CMP [nucleus] + CTP [nucleus] + 2.1368e-06 prot_P30085 [extracellular] -> 2 CDP [nucleus]
   Genes: CMPK1

259. (No1)
   CDP [nucleus] + UDP [nucleus] + 1.4775e-06 prot_P30085 [extracellular] -> CMP [nucleus] + UTP [nucleus]
   Genes: CMPK1

260. (arm)
   ADP + UTP -> pmet_HMR_7884  (nucleus)
   Genes: NME1-NME2 or NME1 or NME2

261. (No1)
   1.9841e-07 prot_P15531 [extracellular] + pmet_HMR_7884 [nucleus] -> ATP [nucleus] + UDP [nucleus]
   Genes: NME1

262. (No2)
   1.9841e-07 prot_P22392 [extracellular] + pmet_HMR_7884 [nucleus] -> ATP [nucleus] + UDP [nucleus]
   Genes: NME2

263. (reversible) (No1)
   UMP [nucleus] + UTP [nucleus] + 1.4775e-06 prot_P30085 [extracellular] -> 2 UDP [nucleus]
   Genes: CMPK1

264. (reversible) (No1)
   dCMP [nucleus] + UTP [nucleus] + 3.8052e-06 prot_P30085 [extracellular] -> dCDP [nucleus] + UDP [nucleus]
   Genes: CMPK1

265. (No1)
   dCDP [nucleus] + UDP [nucleus] + 1.4775e-06 prot_P30085 [extracellular] -> dCMP [nucleus] + UTP [nucleus]
   Genes: CMPK1

266. (reversible) (No1)
   ATP [nucleus] + dCMP [nucleus] + 3.8052e-06 prot_P30085 [extracellular] -> ADP [nucleus] + dCDP [nucleus]
   Genes: CMPK1

267. (No1)
   ADP [nucleus] + dCDP [nucleus] + 1.4775e-06 prot_P30085 [extracellular] -> ATP [nucleus] + dCMP [nucleus]
   Genes: CMPK1

268. (reversible) (No1)
   dCMP [nucleus] + GTP [nucleus] + 3.8052e-06 prot_P30085 [extracellular] -> dCDP [nucleus] + GDP [nucleus]
   Genes: CMPK1

269. (No1)
   dCDP [nucleus] + GDP [nucleus] + 7.3099e-06 prot_P30085 [extracellular] -> dCMP [nucleus] + GTP [nucleus]
   Genes: CMPK1

270. (No1)
   CDP [nucleus] + dCDP [nucleus] + 1.4775e-06 prot_P30085 [extracellular] -> CMP [nucleus] + dCTP [nucleus]
   Genes: CMPK1

271. (reversible) (No1)
   dCTP [nucleus] + UMP [nucleus] + 1.4775e-06 prot_P30085 [extracellular] -> dCDP [nucleus] + UDP [nucleus]
   Genes: CMPK1

272. (reversible) (arm)
   ATP + dCDP -> pmet_HMR_7891_REV  (nucleus)
   Genes: NME1-NME2 or NME1 or NME2

273. (reversible) (No1)
   1.0522e-06 prot_P15531 [extracellular] + pmet_HMR_7891_REV [nucleus] -> ADP [nucleus] + dCTP [nucleus]
   Genes: NME1

274. (reversible) (No1)
   CMP [nucleus] + dCTP [nucleus] + 2.1368e-06 prot_P30085 [extracellular] -> CDP [nucleus] + dCDP [nucleus]
   Genes: CMPK1

275. (reversible) (arm)
   ATP + CDP -> pmet_HMR_7885_REV  (nucleus)
   Genes: NME1-NME2 or NME1 or NME2

276. (reversible) (No1)
   1.0522e-06 prot_P15531 [extracellular] + pmet_HMR_7885_REV [nucleus] -> ADP [nucleus] + CTP [nucleus]
   Genes: NME1

277. (reversible) (No2)
   1.0522e-06 prot_P22392 [extracellular] + pmet_HMR_7885_REV [nucleus] -> ADP [nucleus] + CTP [nucleus]
   Genes: NME2

278. (reversible) (No2)
   1.0522e-06 prot_P22392 [extracellular] + pmet_HMR_7891_REV [nucleus] -> ADP [nucleus] + dCTP [nucleus]
   Genes: NME2

279. (reversible) (No1)
   CMP [nucleus] + UTP [nucleus] + 2.1368e-06 prot_P30085 [extracellular] -> CDP [nucleus] + UDP [nucleus]
   Genes: CMPK1

280. (reversible) (No2)
   1.0522e-06 prot_P22392 [extracellular] + pmet_HMR_7892_REV [nucleus] -> ADP [nucleus] + dATP [nucleus]
   Genes: NME2

281. (reversible) (No1)
   GTP [nucleus] + UMP [nucleus] + 1.4775e-06 prot_P30085 [extracellular] -> GDP [nucleus] + UDP [nucleus]
   Genes: CMPK1

282. (reversible) (No1)
   ATP [nucleus] + UMP [nucleus] + 1.4775e-06 prot_P30085 [extracellular] -> ADP [nucleus] + UDP [nucleus]
   Genes: CMPK1